One subsystem of outputA (diCenzo-GC/Tn-Core), a genome-scale metabolic model of an organism or community that the file does not name: 10 reactions and 16 genes.
The model file names no subsystems; reactions are grouped by the subsystem or pathway that their identifiers have in BiGG, VMH, KEGG or MetaCyc, so a group may be only a fragment of its pathway.

reaction | equation | compartment | EC | gene rule | PMID
S Lactoylglutathione methylglyoxal lyase isomerizing | (R)-S-Lactoylglutathione <-> GSH + 2-Oxopropanal | cytosol | 4.4.1.5 | smc00290 | -
(S)-lactaldehyde:NAD+ oxidoreductase | H2O + NAD + L-Lactaldehyde <-> 2 H+ + NADH + L-Lactate | cytosol | 1.2.1.-, 1.2.1.21, 1.2.1.22 | (smc04385 or smb20891) or (smc02322 and smc02322) | -
(S)-Lactate:ferricytochrome-c 2-oxidoreductase | L-Lactate + 2 Cytochrome c3+ <-> 2 H+ + Pyruvate + 2 Cytochrome c2+ | cytosol | 1.1.2.3 | smc01740 or smc01712 or smb20850 | -
ATP:pyruvate,orthophosphate phosphotransferase | H+ + ATP + Phosphate + Pyruvate <-> PPi + Phosphoenolpyruvate + AMP | cytosol | 2.7.9.1 | smc00025 | -
(R)-Lactate:ferricytochrome-c 2-oxidoreductase | D-Lactate + Cytochrome c3+ <-> H+ + Pyruvate + Cytochrome c2+ | cytosol | 1.1.2.4 | smc01455 | -
L-Malate glyoxylate-lyase (CoA-acetylating) | Acetyl-CoA + H2O + Glyoxalate -> H+ + CoA + L-Malate | cytosol | 2.3.3.9, 4.1.3.2 | smc02581 | -
(S)-Malate:NADP+ oxidoreductase(oxaloacetate-decarboxylating) | NADP + L-Malate -> CO2 + NADPH + Pyruvate | cytosol | 1.1.1.40 | smc01126 | -
(S)-Malate:NADP+ oxidoreductase(oxaloacetate-decarboxylating) | NAD + L-Malate -> CO2 + NADH + Pyruvate | cytosol | 1.1.1.38, 1.1.1.39 | smc00169 | -
S-(2-Hydroxyacyl)glutathione hydrolase | H2O + (R)-S-Lactoylglutathione -> H+ + GSH + D-Lactate | cytosol | 3.1.2.6 | smc00708 or smb20991 or smb20992 | -
Acetyl phosphate phosphohydrolase | Acetylphosphate + H2O -> 2 H+ + Acetate + Phosphate | cytosol | 3.6.1.7 | smb20590 | -

Subsystem: Pyruvate metabolism